Toluene degradation - Allobosea sp. F3-2
KEGG pathway bof00623
Organism: Allobosea sp. F3-2 (Prokaryotes > Bacteria > Alphaproteobacteria > Allobosea)
Genes are placed on KEGG's reference pathway by orthology. The organism may not use every step.
Class: Metabolism > Xenobiotics biodegradation and metabolism

## Reactions
- 4-Methylcatechol => 3-Methyl-cis,cis-hexadienedioate. 4-Methylcatechol + Oxygen <=> 3-Methyl-cis,cis-hexadienedioate (R05299, EC 1.13.11.1). Catalysed by catechol 1,2-dioxygenase: FQV39_13740, FQV39_24630.
- 3-Methyl-cis,cis-hexadienedioate => 4-Methylmuconolactone. 4-Methylmuconolactone <=> 3-Methyl-cis,cis-hexadienedioate (R05300, EC 5.5.1.1). Catalysed by muconate cycloisomerase: FQV39_21735.
- 3-Methyl-cis,cis-hexadienedioate <=> 3-Methylmuconolactone (R09229, EC 5.5.1.1). Catalysed by muconate cycloisomerase: FQV39_21735.
- 3-Chloro-2-methyldienelactone => 3-Chloro-2-methylmaleylacetate. 3-Chloro-2-methyldienelactone + H2O <=> 3-Chloro-2-methylmaleylacetate (R09220, EC 3.1.1.45). Catalysed by carboxymethylenebutenolidase: FQV39_17755.
- 2-Chloro-5-methyl-cis-dienelactone => 2-Chloro-5-methylmaleylacetate. 2-Chloro-5-methyl-cis-dienelactone + H2O <=> 2-Chloro-5-methylmaleylacetate (R09222, EC 3.1.1.45). Catalysed by carboxymethylenebutenolidase: FQV39_17755.
- 2-Chloro-5-methylmaleylacetate => 5-Methylmaleylacetate. 2-Chloro-5-methylmaleylacetate + NADH + H+ <=> 5-Methylmaleylacetate + NAD+ + Hydrochloric acid (R09223, EC 1.3.1.32). Catalysed by maleylacetate reductase: FQV39_05455.
- 5-Methylmaleylacetate => 2-Methyl-3-oxoadipate. 5-Methylmaleylacetate + NADH + H+ <=> 2-Methyl-3-oxoadipate + NAD+ (R09224, EC 1.3.1.32). Catalysed by maleylacetate reductase: FQV39_05455.
